# De Novo Triacylglycerol Biosynthesis TG(18:1(9Z)/20:4(5Z,8Z,11Z,14Z)/22:0) (SMP0096104, PW097127)

Organism: Drosophila melanogaster
Category: Metabolic

## Description
A triglyceride (TG, triacylglycerol, TAG, or triacylglyceride) is an ester derived from glycerol and three fatty acids. Triglycerides are the main constituents of body fat in humans and other animals, as well as vegetable fat (Wikipedia). De novo biosynthesis of triglycerides is also known as the phosphatidic acid pathway. All membrane-localized enzymes are coloured dark green in the image. First, dihydroxyacetone phosphate (or glycerone phosphate) from glycolysis is used by the cytoplasmic enzyme glycerol-3-phosphate dehydrogenase [NAD(+)] to synthesize sn-glycerol 3-phosphate. Second, the mitochondrial outer membrane enzyme glycerol-3-phosphate acyltransferase esterifies an acyl-group to the sn-1 position of sn-glycerol 3-phosphate to form 1-acyl-sn-glycerol 3-phosphate (lysophosphatidic acid or LPA). The next three steps are localized to the endoplasmic reticulum membrane. The enzyme 1-acyl-sn-glycerol-3-phosphate acyltransferase converts LPA into phosphatidic acid (1,2-diacyl-sn-glycerol 3-phosphate) by esterifying an acyl-group to the sn-2 position of the glycerol backbone. Next, phosphatidate phosphatase catalyzes the conversion of phosphatidic acid into diacylglycerol. Last, the enzyme diacylglycerol O-acyltransferase synthesizes triacylglycerol from diacylglycerol and a fatty acyl-CoA.

## Proteins
Putative phosphatidate phosphatase (wun, Q9V576); BcDNA.GH07066 (mino, Q9Y137); O-acyltransferase (CG8112, Q8MYW9); 1-acyl-sn-glycerol-3-phosphate acyltransferase (Agpat1, Q9VYJ4); Glycerol-3-phosphate dehydrogenase [NAD(+)], cytoplasmic (Gpdh, Q9VML0)

## Metabolites
Arachidonyl-CoA; Coenzyme A; DG(18:1(9Z)/20:4(5Z,8Z,11Z,14Z)/0:0); Dihydroxyacetone phosphate; Docosanoyl-CoA; Glycerol 3-phosphate; Hydrogen Ion; LPA(18:1(9Z)/0:0); NAD; NADH; Oleoyl-CoA; PA(18:1(9Z)/20:4(5Z,8Z,11Z,14Z)); Phosphate; TG(18:1(9Z)/20:4(5Z,8Z,11Z,14Z)/22:0); Water

## Reactions and transport
1. NADH + Dihydroxyacetone phosphate + Hydrogen Ion => NAD + Glycerol 3-phosphate; catalysed by Glycerol-3-phosphate dehydrogenase [NAD(+)], cytoplasmic (Gpdh)
2. Oleoyl-CoA + Glycerol 3-phosphate => Coenzyme A + LPA(18:1(9Z)/0:0); catalysed by BcDNA.GH07066 (mino)
3. Transport: LPA(18:1(9Z)/0:0) [Mitochondrial Outer Membrane] => LPA(18:1(9Z)/0:0) [Endoplasmic Reticulum Membrane]
4. LPA(18:1(9Z)/0:0) + Arachidonyl-CoA => PA(18:1(9Z)/20:4(5Z,8Z,11Z,14Z)) + Coenzyme A; catalysed by 1-acyl-sn-glycerol-3-phosphate acyltransferase (Agpat1)
5. PA(18:1(9Z)/20:4(5Z,8Z,11Z,14Z)) + Water => DG(18:1(9Z)/20:4(5Z,8Z,11Z,14Z)/0:0) + Phosphate; catalysed by Phosphatidate phosphatase (wun)
6. DG(18:1(9Z)/20:4(5Z,8Z,11Z,14Z)/0:0) + Docosanoyl-CoA => Coenzyme A + TG(18:1(9Z)/20:4(5Z,8Z,11Z,14Z)/22:0); catalysed by O-acyltransferase (CG8112)

## Linked pathways
Glycolysis via Dihydroxyacetone phosphate